filtered-Reactions.tbl (DriesClose/Validation-PaRMMoSaHN): ISOBILE-BIOSYN
Organism: an organism or community that the file does not name
4 reactions and 3 genes.

1. 3alpha-Hydroxy-5beta-cholanate:NAD+ oxidoreductase (rxn02890_c0), EC 1.1.1.52
   NAD + Lithocholate <=> H+ + NADH + 3-Oxo-5beta-cholanate  (cytosol)
   Genes: OCPOBL_03325 or OCPOBL_21570 or OCPOBL_27160

2. lithocholate dehydrogenase (rxn23106_c0), EC 1.1.1.392
   NADP + Lithocholate <=> H+ + NADPH + 3-Oxo-5beta-cholanate  (cytosol)
   Genes: OCPOBL_03325 or OCPOBL_21570 or OCPOBL_27160

3. 3alpha-hydroxycholanate dehydrogenase (NADP+) utilizing DCA (rxn44816_c0), EC 1.1.1.392
   NADP + Deoxycholate <=> H+ + NADPH + (5beta,12alpha)-12-hydroxy-3-oxocholan-24-oate  (cytosol)
   Genes: OCPOBL_03325 or OCPOBL_21570 or OCPOBL_27160

4. 3alpha-hydroxycholanate dehydrogenase (NAD+) utilizing DCA (rxn45097_c0)
   NAD + Deoxycholate <=> H+ + NADH + (5beta,12alpha)-12-hydroxy-3-oxocholan-24-oate  (cytosol)
   Genes: OCPOBL_03325 or OCPOBL_21570 or OCPOBL_27160